Phosphoglycerolipid metabolism in an organism or community that the file does not name
Subsystem of EintestinalisATCC50506 (maureencarey/paradigm), a genome-scale metabolic model of an organism or community that the file does not name. It holds 3 reactions.
The model file names no subsystems; reactions are grouped by the subsystem or pathway that their identifiers have in BiGG, VMH, KEGG or MetaCyc, so a group may be only a fragment of its pathway.

reaction | equation | compartment | EC | gene rule | PMID
Phosphatidate phosphatase(18:1(9Z)/16:0) | H2O + 1-(9Z)-octadecenoyl,2-hexadecanoyl-sn-glycerol 3-phosphate → 1,2-Diacyl-sn-glycerol (1-(9Z)-octadecenoyl,2-hexadecanoyl, 18:1(9Z)/16:0) + Phosphate | cytosol | - | - | -
Phosphatidate phosphatase(18:1(9Z)/16:1(9Z)) | H2O + 1-(9Z)-octadecenoyl,2-(9Z)-hexadecenoyl-sn-glycerol 3-phosphate → 1,2-Diacyl-sn-glycerol (1-(9Z)-octadecenoyl,2-(9Z)-hexadecenoyl, 18:1(9Z)/16:1(9Z)) + Phosphate | cytosol | - | - | -
CDP-diacylglycerol synthase (18:1(9Z)/16:0) | CTP + H+ + 1-(9Z)-octadecenoyl,2-hexadecanoyl-sn-glycerol 3-phosphate → CDP-1-(11Z)-octadecenoyl,2-hexadecanoyl-sn-glycerol + Diphosphate | cytosol | - | - | -